Cardiolipin Biosynthesis CL(16:0/i-19:0/i-19:0/a-25:0) (SMP0209103)

Organism: Homo sapiens
Category: Metabolic

Description:
Cardiolipin (CL) is an important component of the inner mitochondrial membrane where it constitutes about 20% of the total lipid composition. It is essential for the optimal function of numerous enzymes that are involved in mitochondrial energy metabolism (Wikipedia). Cardiolipin biosynthesis occurs mainly in the mitochondria, but there also exists an alternative synthesis route for CDP-diacylglycerol that takes place in the endoplasmic reticulum. This second route may supplement this pathway. All membrane-localized enzymes are coloured dark green in the image. First, dihydroxyacetone phosphate (or glycerone phosphate) from glycolysis is used by the cytosolic enzyme glycerol-3-phosphate dehydrogenase [NAD(+)] to synthesize sn-glycerol 3-phosphate. Second, the mitochondrial outer membrane enzyme glycerol-3-phosphate acyltransferase esterifies an acyl-group to the sn-1 position of sn-glycerol 3-phosphate to form 1-acyl-sn-glycerol 3-phosphate (lysophosphatidic acid or LPA). Third, the enzyme 1-acyl-sn-glycerol-3-phosphate acyltransferase converts LPA into phosphatidic acid (PA or 1,2-diacyl-sn-glycerol 3-phosphate) by esterifying an acyl-group to the sn-2 position of the glycerol backbone. PA is then transferred to the inner mitochondrial membrane to continue cardiolipin synthesis. Fourth, magnesium-dependent phosphatidate cytidylyltransferase catalyzes the conversion of PA into CDP-diacylglycerol. Fifth, CDP-diacylglycerol--glycerol-3-phosphate 3-phosphatidyltransferase synthesizes phosphatidylglycerophosphate (PGP). Sixth, phosphatidylglycerophosphatase and protein-tyrosine phosphatase dephosphorylates PGP to form phosphatidylglycerol (PG). Last, cardiolipin synthase catalyzes the synthesis of cardiolipin by transferring a phosphatidyl group from a second CDP-diacylglycerol to PG. It requires a divalent metal cation cofactor.

Proteins:
Glycerol-3-phosphate dehydrogenase [NAD(+)], cytoplasmic (GPD1, P21695); 1-Acyl-sn-glycerol-3-phosphate acyltransferase epsilon (AGPAT5, Q9NUQ2); Phosphatidate cytidylyltransferase 2 (CDS2, O95674); CDP-diacylglycerol--glycerol-3-phosphate 3-phosphatidyltransferase, mitochondrial (PGS1, Q32NB8); Phosphatidylglycerophosphatase and protein-tyrosine phosphatase 1 (PTPMT1, Q8WUK0); Cardiolipin synthase (CRLS1, Q9UJA2); Glycerol-3-phosphate acyltransferase

Genes in the diagram:
GPAM

Metabolites:
CDP-DG(16:0/i-19:0); CDP-DG(i-19:0/a-25:0); Coenzyme A; Cytidine monophosphate; Cytidine triphosphate; Dihydroxyacetone phosphate; Glycerol 3-phosphate; Hydrogen Ion; Isononadecanoyl-CoA; LysoPA(16:0/0:0); NAD; NADH; PA(16:0/i-19:0); PG(16:0/16:0); PGP(16:0/i-19:0); Phosphate; Pyrophosphate; Water

Reactions among these elements:
1. Dihydroxyacetone phosphate + NADH => Glycerol 3-phosphate + NAD; catalyst: Glycerol-3-phosphate dehydrogenase [NAD(+)], cytoplasmic (GPD1)

References:
PMID 16678169, PMID 21173190, PMID 22409430, PMID 16460752, PMID 24549054, PMID 7772607, PMID 14702039, PMID 17974005